KBase model GCF_000019685.1: Reactions with no subsystem
Organism: Borrelia duttonii Ly
142 reactions and 188 genes.

reaction | equation | compartment | EC | gene rule | PMID
rxn05250_c0: FACOAL160(ISO) | ATP + CoA + fa6 → PPi + AMP + fa6coa | cytosol | 6.2.1.3 | BDU_RS02955 and BDU_RS00700 | -
rxn10219_c0: isohexadecanoyl-1-acylglycerol-3-phosphate O-acyltransferase | fa6coa + 1-isohexadecanoyl-sn-glycerol 3-phosphate → CoA + H+ + 1,2-diisohexadecanoyl-sn-glycerol 3-phosphate | cytosol | 2.3.1.51 | BDU_RS00215 | -
rxn10225_c0: isohexadecanoyl-phosphatidate cytidylyltransferase | CTP + 1,2-diisohexadecanoyl-sn-glycerol 3-phosphate ⇌ PPi + H+ + CDP-1,2-diisohexadecanoylglycerol | cytosol | 2.7.7.41 | BDU_RS00605 | -
rxn10264_c0: isohexadecanoyl-CDPdiacylglycerol:sn-glycerol-3-phosphate 3-phosphatidyltransferase | Glycerol-3-phosphate + CDP-1,2-diisohexadecanoylglycerol ⇌ CMP + Diisohexadecanoylphosphatidylglycerophosphate | cytosol | 2.7.8.5 | BDU_RS03605 | -
rxn13783_c0: DNA replication | → DNA replication | cytosol | - | BDU_RS00205 and BDU_RS00210 and BDU_RS00250 and BDU_RS02155 and BDU_RS02895 and BDU_RS00105 and BDU_RS00580 and BDU_RS02145 and BDU_RS02755 and BDU_RS02300 and BDU_RS02150 and BDU_RS04190 and BDU_RS03835 and BDU_RS03555 and BDU_RS01710 and BDU_RS02160 | -
bio1_biomass: GramNegativeBiomass auto biomass | 35.5403 H2O + 40.1102 ATP + 0.00309647 NAD + 0.00309647 NADP + 0.00309647 CoA + 0.00309647 FAD + 0.00309647 Pyridoxal phosphate + 0.00309647 S-Adenosyl-L-methionine + 0.219088 L-Glutamate + 0.00309647 Heme + 0.00309647 Mn2+ + 0.50987 Glycine + 0.00309647 Zn2+ + 0.427934 L-Alanine + 0.135407 GTP + 0.285438 L-Lysine + 0.200831 L-Aspartate + 0.00309647 GSH + 0.00309647 Sulfate + 0.246697 L-Arginine + 0.0841036 CTP + 0.219088 L-Glutamine + 0.179456 L-Serine + 0.00309647 TPP + 0.00309647 Cu2+ + 0.127801 L-Methionine + 0.0908319 UTP + 0.00309647 Ca2+ + 0.0472019 L-Tryptophan + 0.154519 L-Phenylalanine + 0.120677 L-Tyrosine + 0.0761465 L-Cysteine + 0.00309647 Tetrahydrofolate + 0.00309647 Cl- + 0.375389 L-Leucine + 0.023075 dATP + 0.00309647 Putrescine + 0.0792636 L-Histidine + 0.184355 L-Proline + 0.200831 L-Asparagine + 0.00309647 Co2+ + 0.352233 L-Valine + 0.211073 L-Threonine + 0.00309647 Calomide + 0.00309647 10-Formyltetrahydrofolate + 0.00309647 K+ + 0.00309647 Riboflavin + 0.00897362 dGTP + 0.00309647 Mg + 0.00309647 Spermidine + 0.241799 L-Isoleucine + 0.00309647 5-Methyltetrahydrofolate + 0.00897362 dCTP + 0.023075 TTP + 0.00309647 Siroheme + 0.0250106 Bactoprenyl diphosphate + 0.00309647 Fe2+ + 0.00309647 fe3 + 0.00309647 ACP + 0.00309647 2-Demethylmenaquinone 8 + 0.0250106 core oligosaccharide lipid A + 0.00309647 Menaquinone 8 + 0.010648 phosphatidylethanolamine dioctadecanoyl + 0.010648 Phosphatidylglycerol dioctadecanoyl + 0.00309647 Ubiquinone-8 + 0.0250106 Peptidoglycan polymer (n subunits) + 0.010648 Diisoheptadecanoylphosphatidylethanolamine + 0.010648 Dianteisoheptadecanoylphosphatidylethanolamine + 0.010648 Diisoheptadecanoylphosphatidylglycerol + 0.010648 Dianteisoheptadecanoylphosphatidylglycerol + 0.010648 Stearoylcardiolipin (B. subtilis) + 0.010648 Isoheptadecanoylcardiolipin (B. subtilis) + 0.010648 Anteisoheptadecanoylcardiolipin (B. subtilis) + Protein biosynthesis + DNA replication + RNA transcription → 40 ADP + 39.9969 Phosphate + 0.484615 PPi + 40 H+ + 0.00309647 Dimethylbenzimidazole + 0.00309647 Cobinamide + Biomass + 0.00309647 apo-ACP + 0.0250106 Peptidoglycan polymer (n-1 subunits) | cytosol | - | - | -
rxn10199_c0: Peptidoglycan subunit synthesis | Undecaprenyl-diphospho-N-acetylmuramoyl--N-acetylglucosamine-L-ala-D-glu-meso-2-6-diaminopimeloyl-D-ala-D-ala + Peptidoglycan polymer (n-1 subunits) ⇌ Bactoprenyl diphosphate + Peptidoglycan polymer (n subunits) | cytosol | - | BDU_RS03660 | -
rxn12637_c0: aminopeptidase | H2O + gly-asp-L ⇌ Glycine + L-Aspartate | cytosol | 3.4.13.18 | BDU_RS00535 or BDU_RS03025 | -
rxn12846_c0: Gly-Phe aminopeptidase | H2O + Gly-Phe ⇌ Glycine + L-Phenylalanine | cytosol | 3.4.11.2 | BDU_RS00535 or BDU_RS03025 | -
rxn12641_c0: aminopeptidase | H2O + L-alanylglycine ⇌ Glycine + L-Alanine | cytosol | 3.4.13.18 | BDU_RS00535 or BDU_RS03025 | -
rxn12847_c0: Gly-Try aminopeptidase | H2O + Gly-Tyr ⇌ Glycine + L-Tyrosine | cytosol | 3.4.11.2 | BDU_RS00535 or BDU_RS03025 | -
rxn12646_c0: aminopeptidase | H2O + Gly-Gln ⇌ Glycine + L-Glutamine | cytosol | 3.4.13.18 | BDU_RS00535 or BDU_RS03025 | -
rxn12844_c0: Gly-Cys aminopeptidase | H2O + Gly-Cys ⇌ Glycine + L-Cysteine | cytosol | 3.4.11.2 | BDU_RS00535 or BDU_RS03025 | -
rxn12634_c0: methionyl aminopeptidase | H2O + gly-glu-L ⇌ L-Glutamate + Glycine | cytosol | - | BDU_RS00535 or BDU_RS03025 | -
rxn12640_c0: methionyl aminopeptidase | H2O + ala-L-glu-L ⇌ L-Glutamate + L-Alanine | cytosol | - | BDU_RS00535 or BDU_RS03025 | -
rxn12881_c0: Carbamoyl-phosphate synthase arginine-specific large chain | 2 ADP + Phosphate + L-Glutamate + 3 H+ + Carbamoylphosphate → 2 H2O + 2 ATP + CO2 + L-Glutamine | cytosol | - | - | -
rxn12639_c0: aminopeptidase | H2O + Ala-Gln ⇌ L-Alanine + L-Glutamine | cytosol | 3.4.13.18 | BDU_RS00535 or BDU_RS03025 | -
rxn12644_c0: methionyl aminopeptidase | H2O + ala-L-Thr-L ⇌ L-Alanine + L-Threonine | cytosol | - | BDU_RS00535 or BDU_RS03025 | -
rxn12633_c0: aminopeptidase | H2O + ala-L-asp-L ⇌ L-Alanine + L-Aspartate | cytosol | 3.4.13.18 | BDU_RS00535 or BDU_RS03025 | -
rxn12642_c0: aminopeptidase | H2O + Ala-His ⇌ L-Alanine + L-Histidine | cytosol | 3.4.13.18 | BDU_RS00535 or BDU_RS03025 | -
rxn12636_c0: methionyl aminopeptidase | H2O + H+ + met-L-ala-L ⇌ L-Alanine + L-Methionine | cytosol | - | BDU_RS00535 or BDU_RS03025 | -
rxn12635_c0: aminopeptidase | H2O + Gly-Met ⇌ Glycine + L-Methionine | cytosol | 3.4.13.18 | BDU_RS00535 or BDU_RS03025 | -
rxn12845_c0: Gly-Leu aminopeptidase | H2O + Gly-Leu ⇌ Glycine + L-Leucine | cytosol | 3.4.11.2 | BDU_RS00535 or BDU_RS03025 | -
rxn12645_c0: methionyl aminopeptidase | H2O + gly-asn-L ⇌ Glycine + L-Asparagine | cytosol | - | BDU_RS00535 or BDU_RS03025 | -
rxn13143_c0: Threonine dehydrogenase | NADH + Acetate + Glycine + 2 H+ → H2O + NAD + L-Threonine | cytosol | - | - | -
rxn10060_c0: NAD kinase (dTTP) | NAD + TTP ⇌ NADP + H+ + dTDP | cytosol | 2.7.1.23 | BDU_RS01565 | -
rxn12638_c0: methionyl aminopeptidase | H2O + gly-pro-L → Glycine + L-Proline | cytosol | - | BDU_RS00535 or BDU_RS03025 | -
rxn05248_c0: FACOAL150(anteiso) | ATP + CoA + fa4 → PPi + AMP + fa4coa | cytosol | 6.2.1.3 | BDU_RS02955 and BDU_RS00700 | -
rxn10218_c0: anteisopentadecanoyl-1-acylglycerol-3-phosphate O-acyltransferase | fa4coa + 1-anteisopentadecanoyl-sn-glycerol 3-phosphate → CoA + H+ + 1,2-dianteisopentadecanoyl-sn-glycerol 3-phosphate | cytosol | 2.3.1.51 | BDU_RS00215 | -
rxn10224_c0: anteisopentadecanoyl-phosphatidate cytidylyltransferase | CTP + 1,2-dianteisopentadecanoyl-sn-glycerol 3-phosphate ⇌ PPi + H+ + CDP-1,2-dianteisopentadecanoylglycerol | cytosol | 2.7.7.41 | BDU_RS00605 | -
rxn10263_c0: anteisopentadecanoyl-CDPdiacylglycerol:sn-glycerol-3-phosphate 3-phosphatidyltransferase | Glycerol-3-phosphate + CDP-1,2-dianteisopentadecanoylglycerol ⇌ CMP + Dianteisopentadecanoylphosphatidylglycerophosphate | cytosol | 2.7.8.5 | BDU_RS03605 | -
rxn10213_c0: stearoyl-1-acylglycerol-3-phosphate O-acyltransferase | H+ + strcoa + 1-octadecanoyl-sn-glycerol 3-phosphate → CoA + 1,2-dioctadecanoyl-sn-glycerol 3-phosphate | cytosol | 2.3.1.51 | BDU_RS00215 | -
rxn13784_c0: RNA transcription | → RNA transcription | cytosol | - | BDU_RS06075 and BDU_RS06525 and BDU_RS06440 and BDU_RS07245 and BDU_RS06960 and BDU_RS02180 and BDU_RS03700 and BDU_RS03560 and BDU_RS04345 and BDU_RS06270 and BDU_RS06730 and BDU_RS03490 and BDU_RS06170 and BDU_RS01900 and BDU_RS02510 and BDU_RS05570 and BDU_RS01905 and BDU_RS05410 and BDU_RS03520 and BDU_RS03525 and BDU_RS06355 and BDU_RS05795 and BDU_RS06565 and BDU_RS04030 and BDU_RS07285 | -
rxn12643_c0: aminopeptidase | H2O + Ala-Leu → L-Alanine + L-Leucine | cytosol | 3.4.13.18 | BDU_RS00535 or BDU_RS03025 | -
rxn05251_c0: FACOAL170(anteiso) | ATP + CoA + fa12 → PPi + AMP + fa12coa | cytosol | 6.2.1.3 | BDU_RS02955 and BDU_RS00700 | -
rxn10215_c0: anteisoheptadecanoyl-1-acylglycerol-3-phosphate O-acyltransferase | fa12coa + 1-anteisoheptadecanoyl-sn-glycerol 3-phosphate → CoA + H+ + 1,2-dianteisoheptadecanoyl-sn-glycerol 3-phosphate | cytosol | 2.3.1.51 | BDU_RS00215 | -
rxn10221_c0: anteisoheptadecanoyl-phosphatidate cytidylyltransferase | CTP + 1,2-dianteisoheptadecanoyl-sn-glycerol 3-phosphate ⇌ PPi + H+ + CDP-1,2-dianteisoheptadecanoylglycerol | cytosol | 2.7.7.41 | BDU_RS00605 | -
rxn10260_c0: anteisoheptadecanoyl-CDPdiacylglycerol:sn-glycerol-3-phosphate 3-phosphatidyltransferase | Glycerol-3-phosphate + CDP-1,2-dianteisoheptadecanoylglycerol ⇌ CMP + Dianteisoheptadecanoylphosphatidylglycerophosphate | cytosol | 2.7.8.5 | BDU_RS03605 | -
rxn10266_c0: anteisoheptadecanoyl-Phosphatidylglycerophosphate phosphohydrolase | H2O + Dianteisoheptadecanoylphosphatidylglycerophosphate → Phosphate + H+ + Dianteisoheptadecanoylphosphatidylglycerol | cytosol | 3.1.3.27 | - | -
rxn10338_c0: anteisoheptadecanoyl-cardiolipin synthase | 2 Dianteisoheptadecanoylphosphatidylglycerol → Glycerol + Anteisoheptadecanoylcardiolipin (B. subtilis) | cytosol | - | - | -
rxn10227_c0: anteisoheptadecanoyl-CDPdiacylglycerol-serine O-phosphatidyltransferase | L-Serine + CDP-1,2-dianteisoheptadecanoylglycerol → CMP + 2 H+ + Dianteisoheptadecanoylphosphatidylserine | cytosol | 2.7.8.8 | - | -
rxn10233_c0: anteisoheptadecanoyl-phosphatidylserine decarboxylase | 2 H+ + Dianteisoheptadecanoylphosphatidylserine → CO2 + Dianteisoheptadecanoylphosphatidylethanolamine | cytosol | 4.1.1.65 | - | -
rxn10206_c0: anteisoheptadecanoyl-glycerol-3-phosphate O-acyltransferase | Glycerol-3-phosphate + fa12coa → CoA + 1-anteisoheptadecanoyl-sn-glycerol 3-phosphate | cytosol | 2.3.1.15 | - | -
rxn13782_c0: Protein biosynthesis | → Protein biosynthesis | cytosol | - | BDU_RS03695 and BDU_RS06595 and BDU_RS02400 and BDU_RS07085 and BDU_RS06420 and BDU_RS06410 and BDU_RS02495 and BDU_RS02175 and BDU_RS02465 and BDU_RS01155 and BDU_RS07050 and BDU_RS02515 and BDU_RS06780 and BDU_RS04050 and BDU_RS01095 and BDU_RS05950 and BDU_RS01290 and BDU_RS07320 and BDU_RS06765 and BDU_RS02425 and BDU_RS07465 and BDU_RS07545 and BDU_RS05340 and BDU_RS05955 and BDU_RS02500 and BDU_RS06180 and BDU_RS02395 and BDU_RS02565 and BDU_RS03960 and BDU_RS07120 and BDU_RS07605 and BDU_RS00925 and BDU_RS06590 and BDU_RS07410 and BDU_RS06365 and BDU_RS01260 and BDU_RS00015 and BDU_RS01895 and BDU_RS01825 and BDU_RS06585 and BDU_RS05975 and BDU_RS06360 and BDU_RS02385 and BDU_RS01735 and BDU_RS06795 and BDU_RS02410 and BDU_RS01695 and BDU_RS05255 and BDU_RS03495 and BDU_RS07305 and BDU_RS02420 and BDU_RS02485 and BDU_RS02475 and BDU_RS07335 and BDU_RS03600 and BDU_RS02470 and BDU_RS00515 and BDU_RS00585 and BDU_RS00335 and BDU_RS01135 and BDU_RS02985 and BDU_RS06785 and BDU_RS06015 and BDU_RS07030 and BDU_RS02435 and BDU_RS01705 and BDU_RS06220 and BDU_RS03905 and BDU_RS06115 and BDU_RS01680 and BDU_RS07635 and BDU_RS00690 and BDU_RS02960 and BDU_RS02390 and BDU_RS02415 and BDU_RS02210 and BDU_RS07290 and BDU_RS01685 and BDU_RS00060 and BDU_RS00625 and BDU_RS02440 and BDU_RS01920 and BDU_RS01945 and BDU_RS04220 and BDU_RS06740 and BDU_RS05985 and BDU_RS06100 and BDU_RS00575 and BDU_RS06610 and BDU_RS06575 and BDU_RS06535 and BDU_RS01890 and BDU_RS02930 and BDU_RS06120 and BDU_RS01120 and BDU_RS02480 and BDU_RS00930 and BDU_RS07255 and BDU_RS01915 and BDU_RS03510 and BDU_RS02505 and BDU_RS02405 and BDU_RS03915 and BDU_RS01815 and BDU_RS07540 and BDU_RS05940 and BDU_RS06255 and BDU_RS06770 and BDU_RS00570 and BDU_RS06415 and BDU_RS05265 and BDU_RS06620 and BDU_RS05335 and BDU_RS01910 and BDU_RS03475 and BDU_RS05970 and BDU_RS02445 and BDU_RS06085 and BDU_RS06570 and BDU_RS01700 and BDU_RS05260 and BDU_RS05315 and BDU_RS02450 and BDU_RS06125 and BDU_RS02460 and BDU_RS03070 and BDU_RS06025 and BDU_RS06020 and BDU_RS02560 and BDU_RS07355 and BDU_RS04400 and BDU_RS02455 and BDU_RS02430 and BDU_RS07630 | -
rxn04132_c0: rxn04132 | H2O + 5-Hydroxyisourate → CO2 + H+ + (R)-Allantoin | cytosol | - | - | -
rxn00559_c0: D-mannose-6-phosphate aldose-ketose-isomerase | D-mannose-6-phosphate ⇌ D-fructose-6-phosphate | cytosol | 5.3.1.8 | BDU_RS01995 | -
rxn00551_c0: diphosphate:D-fructose-6-phosphate 1-phosphotransferase | PPi + D-fructose-6-phosphate ⇌ Phosphate + H+ + D-fructose-1,6-bisphosphate | cytosol | 2.7.1.90 | BDU_RS03635 | -
rxn00558_c0: D-glucose-6-phosphate aldose-ketose-isomerase | D-glucose-6-phosphate ⇌ D-fructose-6-phosphate | cytosol | 5.3.1.9 | BDU_RS03650 | -
rxn05247_c0: FACOAL140(ISO) | ATP + CoA + fa1 → PPi + AMP + fa1coa | cytosol | 6.2.1.3 | BDU_RS02955 and BDU_RS00700 | -
rxn10216_c0: isotetradecanoyl-1-acylglycerol-3-phosphate O-acyltransferase | fa1coa + 1-isotetradecanoyl-sn-glycerol 3-phosphate → CoA + H+ + 1,2-diisotetradecanoyl-sn-glycerol 3-phosphate | cytosol | 2.3.1.51 | BDU_RS00215 | -
rxn10222_c0: isotetradecanoyl-phosphatidate cytidylyltransferase | CTP + 1,2-diisotetradecanoyl-sn-glycerol 3-phosphate ⇌ PPi + H+ + CDP-1,2-diisotetradecanoylglycerol | cytosol | 2.7.7.41 | BDU_RS00605 | -
rxn10261_c0: isotetradecanoyl-CDPdiacylglycerol:sn-glycerol-3-phosphate 3-phosphatidyltransferase | Glycerol-3-phosphate + CDP-1,2-diisotetradecanoylglycerol ⇌ CMP + Diisotetradecanoylphosphatidylglycerophosphate | cytosol | 2.7.8.5 | BDU_RS03605 | -
rxn05252_c0: FACOAL170(ISO) | ATP + CoA + fa11 → PPi + AMP + fa11coa | cytosol | 6.2.1.3 | BDU_RS02955 and BDU_RS00700 | -
rxn10214_c0: isoheptadecanoyl-1-acylglycerol-3-phosphate O-acyltransferase | fa11coa + 1-isoheptadecanoyl-sn-glycerol 3-phosphate → CoA + H+ + 1,2-diisoheptadecanoyl-sn-glycerol 3-phosphate | cytosol | 2.3.1.51 | BDU_RS00215 | -
rxn10220_c0: isoheptadecanoyl-phosphatidate cytidylyltransferase | CTP + 1,2-diisoheptadecanoyl-sn-glycerol 3-phosphate ⇌ PPi + H+ + CDP-1,2-diisoheptadecanoylglycerol | cytosol | 2.7.7.41 | BDU_RS00605 | -
rxn10259_c0: isoheptadecanoyl-CDPdiacylglycerol:sn-glycerol-3-phosphate 3-phosphatidyltransferase | Glycerol-3-phosphate + CDP-1,2-diisoheptadecanoylglycerol ⇌ CMP + Diisoheptadecanoylphosphatidylglycerophosphate | cytosol | 2.7.8.5 | BDU_RS03605 | -
rxn10265_c0: isoheptadecanoyl-Phosphatidylglycerophosphate phosphohydrolase | H2O + Diisoheptadecanoylphosphatidylglycerophosphate → Phosphate + H+ + Diisoheptadecanoylphosphatidylglycerol | cytosol | 3.1.3.27 | - | -
rxn10337_c0: isoheptadecanoyl-cardiolipin synthase | 2 Diisoheptadecanoylphosphatidylglycerol → Glycerol + Isoheptadecanoylcardiolipin (B. subtilis) | cytosol | - | - | -
rxn10226_c0: isoheptadecanoyl-CDPdiacylglycerol-serine O-phosphatidyltransferase | L-Serine + CDP-1,2-diisoheptadecanoylglycerol → CMP + 2 H+ + Diisoheptadecanoylphosphatidylserine | cytosol | 2.7.8.8 | - | -
rxn10232_c0: isoheptadecanoyl-phosphatidylserine decarboxylase | 2 H+ + Diisoheptadecanoylphosphatidylserine → CO2 + Diisoheptadecanoylphosphatidylethanolamine | cytosol | 4.1.1.65 | - | -
rxn10205_c0: isoheptadecanoyl-glycerol-3-phosphate O-acyltransferase | Glycerol-3-phosphate + fa11coa → CoA + 1-isoheptadecanoyl-sn-glycerol 3-phosphate | cytosol | 2.3.1.15 | - | -
rxn05249_c0: FACOAL150(ISO) | ATP + CoA + fa3 → PPi + AMP + fa3coa | cytosol | 6.2.1.3 | BDU_RS02955 and BDU_RS00700 | -
rxn10217_c0: isopentadecanoyl-1-acylglycerol-3-phosphate O-acyltransferase | fa3coa + 1-isopentadecanoyl-sn-glycerol 3-phosphate → CoA + H+ + 1,2-diisopentadecanoyl-sn-glycerol 3-phosphate | cytosol | 2.3.1.51 | BDU_RS00215 | -
rxn10223_c0: isopentadecanoyl-phosphatidate cytidylyltransferase | CTP + 1,2-diisopentadecanoyl-sn-glycerol 3-phosphate ⇌ PPi + H+ + CDP-1,2-diisopentadecanoylglycerol | cytosol | 2.7.7.41 | BDU_RS00605 | -
rxn10262_c0: isopentadecanoyl-CDPdiacylglycerol:sn-glycerol-3-phosphate 3-phosphatidyltransferase | Glycerol-3-phosphate + CDP-1,2-diisopentadecanoylglycerol ⇌ CMP + Diisopentadecanoylphosphatidylglycerophosphate | cytosol | 2.7.8.5 | BDU_RS03605 | -
rxn10212_c0: myristoyl-1-acylglycerol-3-phosphate O-acyltransferase | H+ + Myristoyl-CoA + 1-tetradecanoyl-sn-glycerol 3-phosphate → CoA + 1,2-ditetradecanoyl-sn-glycerol 3-phosphate | cytosol | 2.3.1.51 | BDU_RS00215 | -
rxn04133_c0: rxn04133 | H2O + 5-Hydroxyisourate → CO2 + H+ + Allantoin | cytosol | - | - | -
rxn09296_c0: hydrogen peroxide reductase (thioredoxin) | H2O2 + trdrd → 2 H2O + trdox | cytosol | 1.11.1.- | BDU_RS00320 | -
rxn10211_c0: palmitoyl-1-acylglycerol-3-phosphate O-acyltransferase | Palmitoyl-CoA + 1-hexadecanoyl-sn-glycerol 3-phosphate → CoA + 1,2-dihexadecanoyl-sn-glycerol 3-phosphate | cytosol | 2.3.1.51 | BDU_RS00215 | -
rxn14242_c0: 2-amino-4-ketopentanoate thiolase | Acetyl-CoA + D-Alanine → CoA + 2-Amino-4-oxopentanoate | cytosol | 2.3.1.- | - | -
rxn04952_c0: L-aspartate:NAD+ oxidoreductase (deaminating) | NADH + NH3 + Oxaloacetate + H+ → H2O + NAD + L-Aspartate | cytosol | 1.4.1.21 | - | -
rxn00399_c0: L-Arginine,NADPH:oxygen oxidoreductase (nitric-oxide-forming) | 2 H2O + NADP + H+ + 2 Citrulline + 2 NO → NADPH + 3 O2 + 2 L-Arginine | cytosol | 1.14.13.39 | - | -
rxn11937_c0: Nitrogen:(NAD) oxidoreductase (N2O-forming) | H2O + NAD + N2 → NADH + H+ + Nitrous oxide | cytosol | 1.7.99.6 | - | -
rxn10053_c0: phosphoribosylaminoimidazole carboxylase (ATP-dependent) | ADP + Phosphate + 2 H+ + 5'-Phosphoribosyl-4-carboxy-5-aminoimidazole → H2O + ATP + CO2 + AIR | cytosol | - | - | -
rxn12239_c0: 4-hydroxy-benzyl-alcohol dehydrogenase | NAD + 4-Hydroxy-benzylalcohol → NADH + H+ + p-Hydroxybenzaldehyde | cytosol | - | - | -
rxn10336_c0: stearoyl-cardiolipin synthase | 2 Phosphatidylglycerol dioctadecanoyl → Glycerol + Stearoylcardiolipin (B. subtilis) | cytosol | - | - | -
rxn00731_c0: 2-Aminobenzoate carboxy-lyase | H+ + Anthranilate → CO2 + Aniline | cytosol | 4.1.1.24 | - | -
rxn01356_c0: 4-Aminobenzoate carboxy-lyase | CO2 + Aniline → H+ + ABEE | cytosol | 4.1.1.24 | - | -
rxn00050_c0: rxn00050 | 2 Hydantoin-propionate → O2 + 2 H+ + 2 4-Imidazolone-5-propanoate | cytosol | 1.14.13.- | - | -
rxn13906_c0: Spermidine dehydrogenase | 4-Aminobutanal + 1,3-Propanediamine + FADH2 → H2O + FAD + H+ + Spermidine | cytosol | - | - | -
rxn01369_c0: 2-Deoxyuridine,2-oxoglutarate:oxygen oxidoreductase (2'-hydroxylating) | CO2 + Succinate + Uridine → O2 + 2-Oxoglutarate + Deoxyuridine | cytosol | 1.14.11.3 | - | -
rxn04675_c0: menaquinone biosynthesis protein-related | 2-Oxoglutarate + H+ + Isochorismate → CO2 + Pyruvate + SHCHC | cytosol | 2.5.1.64, 4.1.1.71, 4.1.3.- | - | -
rxn01151_c0: 3-deoxy-D-manno-octulosonate D-arabinose-lyase (pyruvate-forming) | Pyruvate + D-Arabinose → KDO | cytosol | 4.1.2.23 | - | -
rxn12224_c0: 2-octaprenyl-6-methoxyphenol hydroxylase | O2 + 2-Octaprenyl-6-methoxyphenol → H2O + 2-Octaprenyl-6-methoxy-1,4-benzoquinone | cytosol | - | - | -
rxn12225_c0: 2-octaprenylphenol hydroxylase | O2 + 2 2-Octaprenylphenol → 2 2-Octaprenyl-6-hydroxyphenol | cytosol | - | - | -
rxn01748_c0: Allantoin amidohydrolase | Allantoate → H2O + Allantoin | cytosol | 3.5.2.5 | - | -
rxn12008_c0: rxn12008 | Isopentenyldiphosphate + all-trans-Heptaprenyl diphosphate → PPi + H+ + Farnesylfarnesylgeraniol | cytosol | 2.5.1.- | - | -
rxn00137_c0: Adenosine 3',5'-bisphosphate 3'-phosphohydrolase | H2O + Adenosine 3-5-bisphosphate → Phosphate + AMP | cytosol | 3.1.3.7 | - | -
rxn05363_c0: 4-methyl-hexanoyl-ACP:malonyl-[acyl-carrier-protein] C-acyltransferase (decarboxylating) | Malonyl-acyl-carrierprotein- + 4-methyl-hexanoyl-ACP → CO2 + ACP + 6-methyl-3-oxo-octanoyl-ACP | cytosol | 2.3.1.0 | - | -
rxn05383_c0: 3-methylbutanoyl-CoA:[acyl-carrier-protein] transferase | Isovaleryl-CoA + ACP → CoA + H+ + isovaleryl-ACP | cytosol | 2.3.1.0 | - | -
rxn05384_c0: 3-methylbutanoyl-ACP:malonyl-[acyl-carrier-protein] C-acyltransferase (decarboxylating) | Malonyl-acyl-carrierprotein- + isovaleryl-ACP → CO2 + ACP + 5-methyl-3-oxo-hexanoyl-ACP | cytosol | 2.3.1.0 | - | -
rxn05358_c0: 2-methylbutanoyl-CoA:[acyl-carrier-protein] transferase | 2-Methylbutyryl-CoA + ACP → CoA + H+ + 2-methylbutyryl-ACP | cytosol | 2.3.1.0 | - | -
rxn05359_c0: 4-methyl-3-oxo-hexanoyl-ACP:malonyl-[acyl-carrier-protein] C-acyltransferase (decarboxylating) | Malonyl-acyl-carrierprotein- + 2-methylbutyryl-ACP → CO2 + ACP + 4-methyl-3-oxo-hexanoyl-ACP | cytosol | 2.3.1.0 | - | -
rxn05360_c0: 4-methyl-3-oxo-hexanoyl-ACP:NADP+ oxidoreductase | NADPH + H+ + 4-methyl-3-oxo-hexanoyl-ACP → NADP + 4-methyl-3-hydroxy-hexanoyl-ACP | cytosol | 1.1.1.0 | - | -
rxn05361_c0: 4-methyl-3-hydroxy-hexanoyl-ACP hydro-lyase | 4-methyl-3-hydroxy-hexanoyl-ACP → H2O + 4-methyl-trans-hex-2-enoyl-ACP | cytosol | 4.2.1.0 | - | -
rxn05433_c0: 4-methyl-trans-hex-2-enoyl-ACP:NAD+ oxidoreductase (A-specific) | NADH + H+ + 4-methyl-trans-hex-2-enoyl-ACP → NAD + 4-methyl-hexanoyl-ACP | cytosol | 1.3.1.0 | - | -
rxn05385_c0: 5-methyl-3-oxo-hexanoyl-ACP:NADP+ oxidoreductase | NADPH + H+ + 5-methyl-3-oxo-hexanoyl-ACP → NADP + 5-methyl-3-hydroxy-hexanoyl-ACP | cytosol | 1.1.1.0 | - | -
rxn05386_c0: 5-methyl-3-hydroxy-hexanoyl-ACP hydro-lyase | 5-methyl-3-hydroxy-hexanoyl-ACP → H2O + 5-methyl-trans-hex-2-enoyl-ACP | cytosol | 4.2.1.0 | - | -
rxn05439_c0: 5-methyl-trans-hex-2-enoyl-ACP:NAD+ oxidoreductase (A-specific) | NADH + H+ + 5-methyl-trans-hex-2-enoyl-ACP → NAD + 5-methyl-hexanoyl-ACP | cytosol | 1.3.1.0 | - | -
rxn05388_c0: 5-methyl-hexanoyl-ACP:malonyl-[acyl-carrier-protein] C-acyltransferase (decarboxylating) | Malonyl-acyl-carrierprotein- + 5-methyl-hexanoyl-ACP → CO2 + ACP + 7-methyl-3-oxo-octanoyl-ACP | cytosol | 2.3.1.0 | - | -
rxn05389_c0: 7-methyl-3-oxo-octanoyl-ACP:NADP+ oxidoreductase | NADPH + H+ + 7-methyl-3-oxo-octanoyl-ACP → NADP + 7-methyl-3-hydroxy-octanoyl-ACP | cytosol | 1.1.1.0 | - | -
rxn05390_c0: 7-methyl-3-hydroxy-octanoyl-ACP hydro-lyase | 7-methyl-3-hydroxy-octanoyl-ACP → H2O + 7-methyl-trans-oct-2-enoyl-ACP | cytosol | 4.2.1.0 | - | -
rxn05440_c0: 7-methyl-trans-oct-2-enoyl-ACP:NAD+ oxidoreductase (A-specific) | NADH + H+ + 7-methyl-trans-oct-2-enoyl-ACP → NAD + 7-methyl-octanoyl-ACP | cytosol | 1.3.1.0 | - | -
rxn05392_c0: 7-methyl-octanoyl-ACP:malonyl-[acyl-carrier-protein] C-acyltransferase (decarboxylating) | Malonyl-acyl-carrierprotein- + 7-methyl-octanoyl-ACP → CO2 + ACP + 9-methyl-3-oxo-decanoyl-ACP | cytosol | 2.3.1.0 | - | -
rxn05393_c0: 9-methyl-3-oxo-decanoyl-ACP:NADP+ oxidoreductase | NADPH + H+ + 9-methyl-3-oxo-decanoyl-ACP → NADP + 9-methyl-3-hydroxy-decanoyl-ACP | cytosol | 1.1.1.0 | - | -
rxn05394_c0: 9-methyl-3-hydroxy-decanoyl-ACP hydro-lyase | 9-methyl-3-hydroxy-decanoyl-ACP → H2O + 9-methyl-trans-dec-2-enoyl-ACP | cytosol | 4.2.1.0 | - | -
rxn05441_c0: 9-methyl-trans-dec-2-enoyl-ACP:NAD+ oxidoreductase (A-specific) | NADH + H+ + 9-methyl-trans-dec-2-enoyl-ACP → NAD + 9-methyl-decanoyl-ACP | cytosol | 1.3.1.0 | - | -
rxn05396_c0: 9-methyl-decanoyl-ACP:malonyl-[acyl-carrier-protein] C-acyltransferase (decarboxylating) | Malonyl-acyl-carrierprotein- + 9-methyl-decanoyl-ACP → CO2 + ACP + 11-methyl-3-oxo-dodecanoyl-ACP | cytosol | 2.3.1.0 | - | -
rxn05397_c0: 11-methyl-3-oxo-dodecanoyl-ACP:NADP+ oxidoreductase | NADPH + H+ + 11-methyl-3-oxo-dodecanoyl-ACP → NADP + 11-methyl-3-hydroxy-dodecanoyl-ACP | cytosol | 1.1.1.0 | - | -
rxn05398_c0: 11-methyl-3-hydroxy-dodecanoyl-ACP hydro-lyase | 11-methyl-3-hydroxy-dodecanoyl-ACP → H2O + 11-methyl-trans-dodec-2-enoyl-ACP | cytosol | 4.2.1.0 | - | -
rxn05442_c0: 11-methyl-trans-dodec-2-enoyl-ACP:NAD+ oxidoreductase (A-specific) | NADH + H+ + 11-methyl-trans-dodec-2-enoyl-ACP → NAD + 11-methyl-dodecanoyl-ACP | cytosol | 1.3.1.0 | - | -
rxn05400_c0: 11-methyl-dodecanoyl-ACP:malonyl-[acyl-carrier-protein] C-acyltransferase (decarboxylating) | Malonyl-acyl-carrierprotein- + 11-methyl-dodecanoyl-ACP → CO2 + ACP + 13-methyl-3-oxo-tetra-decanoyl-ACP | cytosol | 2.3.1.0 | - | -
rxn05401_c0: 13-methyl-3-oxo-tetra-decanoyl-ACP:NADP+ oxidoreductase | NADPH + H+ + 13-methyl-3-oxo-tetra-decanoyl-ACP → NADP + 13-methyl-3-hydroxy-tetra-decanoyl-ACP | cytosol | 1.1.1.0 | - | -
rxn05402_c0: 13-methyl-3-hydroxy-tetra-decanoyl-ACP hydro-lyase | 13-methyl-3-hydroxy-tetra-decanoyl-ACP → H2O + 13-methyl-trans-tetra-dec-2-enoyl-ACP | cytosol | 4.2.1.0 | - | -
rxn05443_c0: 13-methyl-trans-tetra-dec-2-enoyl-ACP:NAD+ oxidoreductase (A-specific) | NADH + H+ + 13-methyl-trans-tetra-dec-2-enoyl-ACP → NAD + 13-methyl-tetra-decanoyl-ACP | cytosol | 1.3.1.0 | - | -
rxn05404_c0: 13-methyl-tetra-decanoyl-ACP:malonyl-[acyl-carrier-protein] C-acyltransferase (decarboxylating) | Malonyl-acyl-carrierprotein- + 13-methyl-tetra-decanoyl-ACP → CO2 + ACP + 15-methyl-3-oxo-hexa-decanoyl-ACP | cytosol | 2.3.1.0 | - | -
rxn05405_c0: 15-methyl-3-oxo-hexa-decanoyl-ACP:NADP+ oxidoreductase | NADPH + H+ + 15-methyl-3-oxo-hexa-decanoyl-ACP → NADP + 15-methyl-3-hydroxy-hexa-decanoyl-ACP | cytosol | 1.1.1.0 | - | -
rxn05406_c0: 15-methyl-3-hydroxy-hexa-decanoyl-ACP hydro-lyase | 15-methyl-3-hydroxy-hexa-decanoyl-ACP → H2O + 15-methyl-trans-hexa-dec-2-enoyl-ACP | cytosol | 4.2.1.0 | - | -
rxn05444_c0: 15-methyl-trans-hexa-dec-2-enoyl-ACP:NAD+ oxidoreductase (A-specific) | NADH + H+ + 15-methyl-trans-hexa-dec-2-enoyl-ACP → NAD + 15-methyl-hexa-decanoyl-ACP | cytosol | 1.3.1.0 | - | -
rxn05454_c0: 15-methyl-hexa-decanoyl-ACP:[acyl-carrier-protein] transferase | CoA + 2 H+ + 15-methyl-hexa-decanoyl-ACP → fa11coa + ACP | cytosol | 2.3.1.0 | - | -
rxn05364_c0: 6-methyl-3-oxo-octanoyl-ACP:NADP+ oxidoreductase | NADPH + H+ + 6-methyl-3-oxo-octanoyl-ACP → NADP + 6-methyl-3-hydroxy-octanoyl-ACP | cytosol | 1.1.1.0 | - | -
rxn05365_c0: 6-methyl-3-hydroxy-octanoyl-ACP hydro-lyase | 6-methyl-3-hydroxy-octanoyl-ACP → H2O + 6-methyl-trans-oct-2-enoyl-ACP | cytosol | 4.2.1.0 | - | -
rxn05434_c0: 6-methyl-trans-oct-2-enoyl-ACP:NAD+ oxidoreductase (A-specific) | NADH + H+ + 6-methyl-trans-oct-2-enoyl-ACP → NAD + 6-methyl-octanoyl-ACP | cytosol | 1.3.1.0 | - | -
rxn05367_c0: 6-methyl-octanoyl-ACP:malonyl-[acyl-carrier-protein] C-acyltransferase (decarboxylating) | Malonyl-acyl-carrierprotein- + 6-methyl-octanoyl-ACP → CO2 + ACP + 8-methyl-3-oxo-decanoyl-ACP | cytosol | 2.3.1.0 | - | -
rxn05368_c0: 8-methyl-3-oxo-decanoyl-ACP:NADP+ oxidoreductase | NADPH + H+ + 8-methyl-3-oxo-decanoyl-ACP → NADP + 8-methyl-3-hydroxy-decanoyl-ACP | cytosol | 1.1.1.0 | - | -
rxn05369_c0: 8-methyl-3-hydroxy-decanoyl-ACP hydro-lyase | 8-methyl-3-hydroxy-decanoyl-ACP → H2O + 8-methyl-trans-dec-2-enoyl-ACP | cytosol | 4.2.1.0 | - | -
rxn05435_c0: 8-methyl-trans-dec-2-enoyl-ACP:NAD+ oxidoreductase (A-specific) | NADH + H+ + 8-methyl-trans-dec-2-enoyl-ACP → NAD + 8-methyl-decanoyl-ACP | cytosol | 1.3.1.0 | - | -
rxn05371_c0: 8-methyl-decanoyl-ACP:malonyl-[acyl-carrier-protein] C-acyltransferase (decarboxylating) | Malonyl-acyl-carrierprotein- + 8-methyl-decanoyl-ACP → CO2 + ACP + 10-methyl-3-oxo-dodecanoyl-ACP | cytosol | 2.3.1.0 | - | -
rxn05372_c0: 10-methyl-3-oxo-dodecanoyl-ACP:NADP+ oxidoreductase | NADPH + H+ + 10-methyl-3-oxo-dodecanoyl-ACP → NADP + 10-methyl-3-hydroxy-dodecanoyl-ACP | cytosol | 1.1.1.0 | - | -
rxn05373_c0: 10-methyl-3-hydroxy-dodecanoyl-ACP hydro-lyase | 10-methyl-3-hydroxy-dodecanoyl-ACP → H2O + 10-methyl-trans-dodec-2-enoyl-ACP | cytosol | 4.2.1.0 | - | -
rxn05374_c0: 10-methyl-trans-dodec-2-enoyl-ACP:NADP+ oxidoreductase (A-specific) | NADPH + H+ + 10-methyl-trans-dodec-2-enoyl-ACP → NADP + 10-methyl-dodecanoyl-ACP | cytosol | 1.3.1.0 | - | -
rxn05375_c0: 10-methyl-dodecanoyl-ACP:malonyl-[acyl-carrier-protein] C-acyltransferase (decarboxylating) | Malonyl-acyl-carrierprotein- + 10-methyl-dodecanoyl-ACP → CO2 + ACP + 12-methyl-3-oxo-tetra-decanoyl-ACP | cytosol | 2.3.1.0 | - | -
rxn05376_c0: 12-methyl-3-oxo-tetra-decanoyl-ACP:NADP+ oxidoreductase | NADPH + H+ + 12-methyl-3-oxo-tetra-decanoyl-ACP → NADP + 12-methyl-3-hydroxy-tetra-decanoyl-ACP | cytosol | 1.1.1.0 | - | -
rxn05377_c0: 12-methyl-3-hydroxy-tetra-decanoyl-ACP hydro-lyase | 12-methyl-3-hydroxy-tetra-decanoyl-ACP → H2O + 12-methyl-trans-tetra-dec-2-enoyl-ACP | cytosol | 4.2.1.0 | - | -
rxn05437_c0: 12-methyl-trans-tetra-dec-2-enoyl-ACP:NAD+ oxidoreductase (A-specific) | NADH + H+ + 12-methyl-trans-tetra-dec-2-enoyl-ACP → NAD + 12-methyl-tetra-decanoyl-ACP | cytosol | 1.3.1.0 | - | -
rxn05379_c0: 12-methyl-tetra-decanoyl-ACP:malonyl-[acyl-carrier-protein] C-acyltransferase (decarboxylating) | Malonyl-acyl-carrierprotein- + 12-methyl-tetra-decanoyl-ACP → CO2 + ACP + 14-methyl-3-oxo-hexa-decanoyl-ACP | cytosol | 2.3.1.0 | - | -
rxn05380_c0: 14-methyl-3-oxo-hexa-decanoyl-ACP:NADP+ oxidoreductase | NADPH + H+ + 14-methyl-3-oxo-hexa-decanoyl-ACP → NADP + 14-methyl-3-hydroxy-hexa-decanoyl-ACP | cytosol | 1.1.1.0 | - | -
rxn05381_c0: 14-methyl-3-hydroxy-hexa-decanoyl-ACP hydro-lyase | 14-methyl-3-hydroxy-hexa-decanoyl-ACP → H2O + 14-methyl-trans-hexa-dec-2-enoyl-ACP | cytosol | 4.2.1.0 | - | -
rxn05382_c0: 14-methyl-trans-hexa-dec-2-enoyl-ACP:NADP+ oxidoreductase (A-specific) | NADPH + H+ + 14-methyl-trans-hexa-dec-2-enoyl-ACP → NADP + 14-methyl-hexa-decanoyl-ACP | cytosol | 1.3.1.0 | - | -
rxn05452_c0: 14-methyl-hexa-decanoyl-ACP:[acyl-carrier-protein] transferase | CoA + 2 H+ + 14-methyl-hexa-decanoyl-ACP → fa12coa + ACP | cytosol | 2.3.1.0 | - | -
rxn11951_c0: S-Adenosyl-L-methionine:tRNA (uracil-5-)-methyltransferase | S-Adenosyl-homocysteine + H+ + tRNA TpsiC → S-Adenosyl-L-methionine + tRNA UpsiC | cytosol | 2.1.1.35 | - | -
rxn06459_c0: 5,10-Methylenetetrahydrofolate:tRNA-UpsiC (uracil-5-)-methyltransferase | 5-10-Methylenetetrahydrofolate + FADH2 + tRNA UpsiC → FAD + H+ + Tetrahydrofolate + tRNA TpsiC | cytosol | 2.1.1.74 | - | -